One subsystem of AGORA2 Roseburia nov ERR1022344, a genome-scale metabolic model of Roseburia nov ERR1022344, version 2.01: 11 reactions and 16 genes.

- 6-phospho-D-glucono-1,5-lactone + H2O => 6-Phospho-D-gluconate + H+ in the cytosol. 6-Phosphogluconolactonase (EC 3.1.1.31), encoded by ERR1022344.contigs.RAST.CDS.2340.
- alpha-D-Ribose 1-phosphate <=> alpha-D-Ribose 5-phosphate in the cytosol. Phosphopentomutase (EC 5.4.2.-, 5.4.2.2, 5.4.2.7), encoded by ERR1022344.contigs.RAST.CDS.2039.
- ATP + alpha-D-Ribose 5-phosphate <=> AMP + H+ + 5-Phospho-alpha-D-ribose 1-diphosphate in the cytosol. Phosphoribosylpyrophosphate Synthetase (EC 2.7.6.1), encoded by ERR1022344.contigs.RAST.CDS.2741.
- alpha-D-Ribose 5-phosphate <=> D-ribulose 5-phosphate(2-) in the cytosol. Ribose-5-Phosphate Isomerase (EC 5.3.1.6), encoded by ERR1022344.contigs.RAST.CDS.2246 or ERR1022344.contigs.RAST.CDS.975.
- D-ribulose 5-phosphate(2-) <=> D-xylulose 5-phosphate(2-) in the cytosol. Ribulose 5-Phosphate 3-Epimerase (EC 5.1.3.1), encoded by ERR1022344.contigs.RAST.CDS.788.
- alpha-D-Ribose 5-phosphate + D-xylulose 5-phosphate(2-) <=> Glyceraldehyde 3-phosphate + Sedoheptulose 7-phosphate in the cytosol. Transketolase (EC 2.2.1.1), encoded by (ERR1022344.contigs.RAST.CDS.2243 or ERR1022344.contigs.RAST.CDS.2026) or (ERR1022344.contigs.RAST.CDS.2244 or ERR1022344.contigs.RAST.CDS.2025).
- 2-deoxy-D-ribose 5-phosphate(2-) <=> Acetaldehyde + Glyceraldehyde 3-phosphate in the cytosol. 2-Deoxy-D-ribose-5-phosphate acetaldehyde-lyase (EC 4.1.2.4), encoded by ERR1022344.contigs.RAST.CDS.1571.
- D-Erythrose 4-phosphate + D-xylulose 5-phosphate(2-) <=> D-Fructose 6-phosphate + Glyceraldehyde 3-phosphate in the cytosol. Transketolase (EC 2.2.1.1), encoded by (ERR1022344.contigs.RAST.CDS.2026 or ERR1022344.contigs.RAST.CDS.2243) or (ERR1022344.contigs.RAST.CDS.2244 or ERR1022344.contigs.RAST.CDS.2025).
- ATP + Sedoheptulose 7-phosphate => ADP + H+ + Sedoheptulose 1,7-bisphosphate in the cytosol. ATPSedoheptulose 7-phosphate 1-phosphotransferase (EC 2.7.1.11), encoded by ERR1022344.contigs.RAST.CDS.1081 or ERR1022344.contigs.RAST.CDS.2250 or ERR1022344.contigs.RAST.CDS.2021 or ERR1022344.contigs.RAST.CDS.115.
- Sedoheptulose 1,7-bisphosphate <=> Dihydroxyacetone phosphate + D-Erythrose 4-phosphate in the cytosol. Sedoheptulose 1,7-bisphosphate D-glyceraldehyde-3-phosphate-lyase (EC 4.1.2.13), encoded by ERR1022344.contigs.RAST.CDS.1254.
- 2-Deoxy-D-ribose 1-phosphate <=> 2-deoxy-D-ribose 5-phosphate(2-) in the cytosol. 2-Deoxy-D-Ribose 1-Phosphate 1, 5-Phosphomutase Ec:5.4.2.7, encoded by ERR1022344.contigs.RAST.CDS.2039.

Subsystem: Pentose phosphate pathway